# Metabolic pathways - Salicibibacter cibi (part 7 of 7)
KEGG pathway scib01100
Organism: Salicibibacter cibi (Prokaryotes > Bacteria > Bacilli > Salicibibacter)
Derived from the reference map by orthology, which does not show that the pathway is active here.

Further reactions:
3,4-Dihydroxymandelaldehyde <=> 3,4-Dihydroxyphenylethyleneglycol. 3,4-Dihydroxyphenylethyleneglycol + NAD+ <=> 3,4-Dihydroxymandelaldehyde + NADH + H+ (R04880, EC 1.1.1.1). Catalysed by S-(hydroxymethyl)glutathione dehydrogenase / alcohol dehydrogenase: HUG20_01585; alcohol dehydrogenase, propanol-preferring: adhP.
N-Methylhydantoin <=> N-Carbamoylsarcosine. ATP + N-Methylhydantoin + 2 H2O <=> ADP + Orthophosphate + N-Carbamoylsarcosine (R03187, EC 3.5.2.14). Catalysed by N-methylhydantoinase A: HUG20_17935; N-methylhydantoinase B: HUG20_17930.
L-Glutamate 5-semialdehyde <=> L-Glutamate. L-Glutamate 5-semialdehyde + NAD+ + H2O <=> L-Glutamate + NADH + H+ (R00245, EC 1.2.1.88). Catalysed by 1-pyrroline-5-carboxylate dehydrogenase: pruA.
3'-Phosphoadenylyl sulfate <=> Adenylyl sulfate. 3'-Phosphoadenylyl sulfate + H2O <=> Adenylyl sulfate + Orthophosphate (R00508, EC 3.1.3.7). Catalysed by bifunctional oligoribonuclease and PAP phosphatase NrnA: HUG20_15220.
Parapyruvate <=> Pyruvate. Parapyruvate <=> 2 Pyruvate (R00008, EC 4.1.3.17). Catalysed by 4-hydroxy-4-methyl-2-oxoglutarate aldolase: HUG20_17125.
Raffinose <=> Melibiose. Raffinose + H2O <=> Melibiose + D-Fructose (R02410, EC 3.2.1.26). Catalysed by beta-fructofuranosidase: HUG20_16950.
Stachyose <=> D-Gal alpha 1->6D-Gal alpha 1->6D-Glucose. Stachyose + H2O <=> D-Gal alpha 1->6D-Gal alpha 1->6D-Glucose + D-Fructose (R03635, EC 3.2.1.26). Catalysed by beta-fructofuranosidase: HUG20_16950.
sn-Glycerol 3-phosphate <=> Glycerone phosphate. sn-Glycerol 3-phosphate + NAD+ <=> Glycerone phosphate + NADH + H+ (R00842, EC 1.1.1.94). Catalysed by glycerol-3-phosphate dehydrogenase (NAD(P)+): HUG20_08105.
sn-Glycerol 3-phosphate <=> Glycerone phosphate. sn-Glycerol 3-phosphate + NADP+ <=> Glycerone phosphate + NADPH + H+ (R00844, EC 1.1.1.94). Catalysed by glycerol-3-phosphate dehydrogenase (NAD(P)+): HUG20_08105.
sn-Glycerol 3-phosphate <=> Glycerol. ATP + Glycerol <=> ADP + sn-Glycerol 3-phosphate (R00847, EC 2.7.1.30). Catalysed by glycerol kinase: glpK (HUG20_15115).
sn-Glycerol 3-phosphate <=> Glycerone phosphate. sn-Glycerol 3-phosphate + FAD <=> Glycerone phosphate + FADH2 (R00848, EC 1.1.5.3). Catalysed by glycerol-3-phosphate dehydrogenase: HUG20_15030.
sn-Glycerol 3-phosphate <=> 1-Acyl-sn-glycerol 3-phosphate. Acyl phosphate + sn-Glycerol 3-phosphate <=> 1-Acyl-sn-glycerol 3-phosphate + Orthophosphate (R12241, EC 2.3.1.275). Catalysed by acyl phosphate:glycerol-3-phosphate acyltransferase: plsY (HUG20_08100).
N-Acetyl-D-glucosamine 6-phosphate <=> D-Glucosamine 6-phosphate. N-Acetyl-D-glucosamine 6-phosphate + H2O <=> D-Glucosamine 6-phosphate + Acetate (R02059, EC 3.5.1.25). Catalysed by N-acetylglucosamine-6-phosphate deacetylase: nagA (HUG20_03090).
N-Acetyl-D-glucosamine 6-phosphate <=> N-Acetylmuramic acid 6-phosphate. (R)-Lactate + N-Acetyl-D-glucosamine 6-phosphate <=> N-Acetylmuramic acid 6-phosphate + H2O (R08555, EC 4.2.1.126). Catalysed by N-acetylmuramic acid 6-phosphate etherase: murQ (HUG20_18640).
CDP-diacylglycerol <=> Phosphatidylglycerophosphate. CDP-diacylglycerol + sn-Glycerol 3-phosphate <=> CMP + Phosphatidylglycerophosphate (R01801, EC 2.7.8.5). Catalysed by CDP-diacylglycerol---glycerol-3-phosphate 3-phosphatidyltransferase: pgsA (HUG20_10000).
Cardiolipin <=> Phosphatidylglycerol. 2 Phosphatidylglycerol <=> Cardiolipin + Glycerol (R07390, EC 2.7.8.-). Catalysed by cardiolipin synthase A/B: cls (HUG20_03070), cls (HUG20_15745), HUG20_18340.
D-Glucose 6-phosphate <=> D-Glucose. ATP + D-Glucose <=> ADP + D-Glucose 6-phosphate (R00299, EC 2.7.1.2). Catalysed by glucokinase: HUG20_15530.
D-Glucose 6-phosphate <=> D-Fructose 6-phosphate (R00771, EC 5.3.1.9). Catalysed by glucose-6-phosphate isomerase: HUG20_16065.
D-Ornithine <=> 5-Amino-2-oxopentanoic acid. D-Ornithine + 2-Oxo acid <=> 5-Amino-2-oxopentanoic acid + D-Amino acid (R02459, EC 2.6.1.21). Catalysed by D-alanine transaminase: dat.
Glutathione <=> Cys-Gly. Glutathione + H2O <=> Cys-Gly + L-Glutamate (R00494, EC 3.4.19.13). Catalysed by gamma-glutamyltranspeptidase / glutathione hydrolase: HUG20_01285, HUG20_01640, ggt (HUG20_01885), HUG20_02700, ggt (HUG20_02730), HUG20_10125, ggt (HUG20_11045), HUG20_14100.
Cys-Gly <=> Glycine + L-Cysteine. Cys-Gly + H2O <=> L-Cysteine + Glycine (R00899, EC 3.4.11.1). Catalysed by leucyl aminopeptidase: HUG20_16300.
Glutathione <=> (5-L-Glutamyl)-L-amino acid. Glutathione + L-Amino acid <=> Cys-Gly + (5-L-Glutamyl)-L-amino acid (R01262, EC 2.3.2.2). Catalysed by gamma-glutamyltranspeptidase / glutathione hydrolase: HUG20_01285, HUG20_01640, ggt, HUG20_02700, HUG20_10125, HUG20_14100.
R-S-Glutathione <=> R-S-Cysteinylglycine. R-S-Glutathione + H2O <=> R-S-Cysteinylglycine + L-Glutamate (R03916, EC 2.3.2.2). Catalysed by gamma-glutamyltranspeptidase / glutathione hydrolase: HUG20_01285, HUG20_01640, ggt, HUG20_02700, HUG20_10125, HUG20_14100.
R-S-Cysteinylglycine <=> S-Substituted L-cysteine. R-S-Cysteinylglycine + H2O <=> S-Substituted L-cysteine + Glycine (R04951, EC 3.4.11.1). Catalysed by leucyl aminopeptidase: HUG20_16300.
Glutathione disulfide <=> Glutathione. Hydrogen peroxide + 2 Glutathione <=> Glutathione disulfide + 2 H2O (R00274, EC 1.11.1.9). Catalysed by glutathione peroxidase: HUG20_13195.
(R)-2,3-Dihydroxypropane-1-sulfonate <=> (2R)-3-Sulfolactate. (R)-2,3-Dihydroxypropane-1-sulfonate + 2 NAD+ + H2O <=> (2R)-3-Sulfolactate + 2 NADH + 2 H+ (R09545, EC 1.1.1.308). Catalysed by sulfopropanediol 3-dehydrogenase: hisD (HUG20_05105).
Nitroalkane <=> Nitrite. Ethylnitronate + Oxygen + Reduced FMN <=> Acetaldehyde + Nitrite + FMN + H2O (R00025, EC 1.13.12.16). Catalysed by nitronate monooxygenase: HUG20_10740, HUG20_11530, HUG20_16165.
(R)-Malate <=> Pyruvate. (R)-Malate + NAD+ <=> Pyruvate + CO2 + NADH + H+ (R00215, EC 1.1.1.83). Catalysed by tartrate dehydrogenase/decarboxylase / D-malate dehydrogenase: HUG20_05180, HUG20_10850.
4-Carboxy-4-hydroxy-2-oxoadipate <=> Oxaloacetate. 4-Carboxy-4-hydroxy-2-oxoadipate <=> Oxaloacetate + Pyruvate (R00350, EC 4.1.3.17). Catalysed by 4-hydroxy-4-methyl-2-oxoglutarate aldolase: HUG20_17125.
L-Asparagine <=> L-Aspartate. L-Asparagine + H2O <=> L-Aspartate + Ammonia (R00485, EC 3.5.1.1). Catalysed by L-asparaginase: HUG20_08040.
Formamide <=> Ammonia. Formamide + H2O <=> Formate + Ammonia (R00524, EC 3.5.1.49). Catalysed by formamidase: HUG20_14300.
ITP <=> IMP. ITP + H2O <=> IMP + Diphosphate (R00720, EC 3.6.1.66). Catalysed by XTP/dITP diphosphohydrolase: HUG20_14435.
ITP <=> IDP. ATP + IDP <=> ADP + ITP (R00722, EC 2.7.4.6). Catalysed by nucleoside-diphosphate kinase: ndk.
Ethanol <=> Acetaldehyde. Ethanol + NAD+ <=> Acetaldehyde + NADH + H+ (R00754, EC 1.1.1.1). Catalysed by S-(hydroxymethyl)glutathione dehydrogenase / alcohol dehydrogenase: HUG20_01585; alcohol dehydrogenase, propanol-preferring: adhP.
D-Sorbitol <=> D-Fructose. D-Sorbitol + NAD+ <=> D-Fructose + NADH + H+ (R00875, EC 1.1.1.14). Catalysed by L-iditol 2-dehydrogenase: HUG20_11325.
ADP-ribose <=> D-Ribose 5-phosphate. ADP-ribose + H2O <=> AMP + D-Ribose 5-phosphate (R01054, EC 3.6.1.13, 3.6.1.-). Catalysed by ADP-ribose diphosphatase: HUG20_07825.
O-Acetyl-L-homoserine <=> L-Homocysteine. O-Acetyl-L-homoserine + Hydrogen sulfide <=> L-Homocysteine + Acetate (R01287, EC 2.5.1.49). Catalysed by O-acetylhomoserine (thiol)-lyase: HUG20_07060.
2-Oxosuccinamate <=> Oxaloacetate. 2-Oxosuccinamate + H2O <=> Oxaloacetate + Ammonia (R00348, EC 3.5.1.3). Catalysed by omega-amidase: HUG20_09450.
Acyl-[acyl-carrier protein] <=> trans-2,3-Dehydroacyl-[acyl-carrier protein]. Acyl-[acyl-carrier protein] + NADP+ <=> trans-2,3-Dehydroacyl-[acyl-carrier protein] + NADPH + H+ (R01404, EC 1.3.1.10, 1.3.1.104). Catalysed by enoyl-[acyl-carrier protein] reductase I: fabI; enoyl-[acyl-carrier protein] reductase III: fabL.
2-Dehydro-3-deoxy-D-xylonate <=> Pyruvate. 2-Dehydro-3-deoxy-D-xylonate <=> Pyruvate + Glycolaldehyde (R01782, EC 4.1.2.28). Catalysed by 2-dehydro-3-deoxy-D-pentonate aldolase: HUG20_02235.
2-Dehydro-3-deoxy-D-xylonate <=> 2,5-Dioxopentanoate. 2-Dehydro-3-deoxy-D-xylonate <=> 2,5-Dioxopentanoate + H2O (R09186, EC 4.2.1.141). Catalysed by 2-dehydro-3-deoxy-D-arabinonate dehydratase: HUG20_02255.
Cob(I)alamin <=> Cobamide coenzyme. ATP + Cob(I)alamin <=> Triphosphate + Cobamide coenzyme (R01492, EC 2.5.1.17). Catalysed by cob(I)alamin adenosyltransferase: HUG20_00445.
Deoxycytidine <=> dCMP. dCMP + H2O <=> Deoxycytidine + Orthophosphate (R01664, EC 3.1.3.5). Catalysed by 5'-nucleotidase: HUG20_11245.
(R)-S-Lactoylglutathione <=> (R)-Lactate. (R)-S-Lactoylglutathione + H2O <=> Glutathione + (R)-Lactate (R01736, EC 3.1.2.6). Catalysed by hydroxyacylglutathione hydrolase: HUG20_07525.
2-Keto-D-gluconic acid <=> D-Gluconic acid. D-Gluconic acid + NADP+ <=> 2-Keto-D-gluconic acid + NADPH + H+ (R01739, EC 1.1.1.215). Catalysed by glyoxylate/hydroxypyruvate/2-ketogluconate reductase: HUG20_02180, HUG20_14010.
2-Keto-D-gluconic acid <=> D-Gluconic acid. D-Gluconic acid + FAD <=> 2-Keto-D-gluconic acid + FADH2 (R01741, EC 1.1.99.3). Catalysed by gluconate 2-dehydrogenase alpha chain: HUG20_05735, HUG20_15090, HUG20_15105; gluconate 2-dehydrogenase gamma chain: HUG20_05730, HUG20_15095, HUG20_15110.
O-Acetyl-L-homoserine <=> L-Homoserine. Acetyl-CoA + L-Homoserine <=> CoA + O-Acetyl-L-homoserine (R01776, EC 2.3.1.31). Catalysed by homoserine O-succinyltransferase/O-acetyltransferase: metA.
O-Acetyl-L-homoserine <=> L-Homocysteine. O-Acetyl-L-homoserine + Thiosulfate + Thioredoxin + H+ <=> L-Homocysteine + Sulfite + Thioredoxin disulfide + Acetate (R02026). Catalysed by cystathionine gamma-synthase: HUG20_08055; O-acetylhomoserine (thiol)-lyase: HUG20_07060.
Imidazole-4-acetaldehyde <=> Imidazole-4-acetate. Imidazole-4-acetaldehyde + NAD+ + H2O <=> Imidazole-4-acetate + NADH + H+ (R04065, EC 1.2.1.3). Catalysed by aldehyde dehydrogenase (NAD+): HUG20_02995, HUG20_13170.
Nicotinamide-beta-riboside <=> Nicotinamide. Nicotinamide-beta-riboside + Orthophosphate <=> Nicotinamide + alpha-D-Ribose 1-phosphate (R02294, EC 2.4.2.1). Catalysed by purine-nucleoside phosphorylase: HUG20_07855, HUG20_07860.
Nicotinamide-beta-riboside <=> Nicotinamide D-ribonucleotide. Nicotinamide D-ribonucleotide + H2O <=> Nicotinamide-beta-riboside + Orthophosphate (R02323, EC 3.1.3.5). Catalysed by 5'-nucleotidase: HUG20_11245.
Nicotinamide D-ribonucleotide <=> NAD+. ATP + Nicotinamide D-ribonucleotide <=> Diphosphate + NAD+ (R00137, EC 2.7.7.18). Catalysed by nicotinate-nucleotide adenylyltransferase: HUG20_07030.
Deoxycytidine <=> Deoxyuridine. Deoxycytidine + H2O <=> Deoxyuridine + Ammonia (R02485, EC 3.5.4.5). Catalysed by cytidine deaminase: HUG20_07205.
Deoxyuridine <=> dUMP. dUMP + H2O <=> Deoxyuridine + Orthophosphate (R02102, EC 3.1.3.5). Catalysed by 5'-nucleotidase: HUG20_11245.
Deoxyuridine <=> Uracil. Deoxyuridine + Orthophosphate <=> Uracil + 2-Deoxy-D-ribose 1-phosphate (R02484, EC 2.4.2.2, 2.4.2.1). Catalysed by pyrimidine-nucleoside phosphorylase: HUG20_15835; purine-nucleoside phosphorylase: HUG20_07855, HUG20_07860.
beta-D-Fructose 6-phosphate <=> alpha-D-Glucose 6-phosphate. alpha-D-Glucose 6-phosphate <=> beta-D-Fructose 6-phosphate (R02740, EC 5.3.1.9). Catalysed by glucose-6-phosphate isomerase: HUG20_16065.
2-Deoxy-D-ribose 1-phosphate <=> 2-Deoxy-D-ribose 5-phosphate (R02749, EC 5.4.2.7). Catalysed by phosphopentomutase: deoB.
2-Deoxy-D-ribose 5-phosphate <=> D-Glyceraldehyde 3-phosphate. 2-Deoxy-D-ribose 5-phosphate <=> D-Glyceraldehyde 3-phosphate + Acetaldehyde (R01066, EC 4.1.2.4). Catalysed by deoxyribose-phosphate aldolase: deoC (HUG20_15410).
3-Oxoacyl-[acyl-carrier protein] <=> (3R)-3-Hydroxyacyl-[acyl-carrier protein]. (3R)-3-Hydroxyacyl-[acyl-carrier protein] + NADP+ <=> 3-Oxoacyl-[acyl-carrier protein] + NADPH + H+ (R02767, EC 1.1.1.100). Catalysed by 3-oxoacyl-[acyl-carrier protein] reductase: HUG20_01535, HUG20_02140, HUG20_02170, HUG20_09440, HUG20_10020, HUG20_11335, fabG, HUG20_11775, HUG20_15290.
(3R)-3-Hydroxyacyl-[acyl-carrier protein] <=> trans-2,3-Dehydroacyl-[acyl-carrier protein]. (3R)-3-Hydroxyacyl-[acyl-carrier protein] <=> trans-2,3-Dehydroacyl-[acyl-carrier protein] + H2O (R10208, EC 4.2.1.59). Catalysed by 3-hydroxyacyl-[acyl-carrier-protein] dehydratase: fabZ.
UDP-N-acetylmuramoyl-L-alanine <=> UDP-N-acetylmuramoyl-L-alanyl-D-glutamate. ATP + UDP-N-acetylmuramoyl-L-alanine + D-Glutamate <=> ADP + Orthophosphate + UDP-N-acetylmuramoyl-L-alanyl-D-glutamate (R02783, EC 6.3.2.9). Catalysed by UDP-N-acetylmuramoylalanine--D-glutamate ligase: HUG20_12360.
UDP-N-acetylmuramoyl-L-alanyl-gamma-D-glutamyl-L-lysine <=> UDPMurNAc(oyl-L-Ala-D-gamma-Glu-L-Lys-D-Ala-D-Ala). ATP + UDP-N-acetylmuramoyl-L-alanyl-gamma-D-glutamyl-L-lysine + D-Alanyl-D-alanine <=> ADP + Orthophosphate + UDPMurNAc(oyl-L-Ala-D-gamma-Glu-L-Lys-D-Ala-D-Ala) (R04573, EC 6.3.2.10). Catalysed by UDP-N-acetylmuramoyl-tripeptide--D-alanyl-D-alanine ligase: HUG20_03105.
UDPMurNAc(oyl-L-Ala-D-gamma-Glu-L-Lys-D-Ala-D-Ala) <=> MurAc(oyl-L-Ala-D-gamma-Glu-L-Lys-D-Ala-D-Ala)-diphospho-undecaprenol. UDPMurNAc(oyl-L-Ala-D-gamma-Glu-L-Lys-D-Ala-D-Ala) + di-trans,poly-cis-Undecaprenyl phosphate <=> UMP + MurAc(oyl-L-Ala-D-gamma-Glu-L-Lys-D-Ala-D-Ala)-diphospho-undecaprenol (R05629, EC 2.7.8.13). Catalysed by phospho-N-acetylmuramoyl-pentapeptide-transferase: HUG20_12365.
MurAc(oyl-L-Ala-D-gamma-Glu-L-Lys-D-Ala-D-Ala)-diphospho-undecaprenol <=> Undecaprenyl-diphospho-N-acetylmuramoyl-(N-acetylglucosamine)-L-alanyl-gamma-D-glutamyl-L-lysyl-D-alanyl-D-alanine. MurAc(oyl-L-Ala-D-gamma-Glu-L-Lys-D-Ala-D-Ala)-diphospho-undecaprenol + UDP-N-acetyl-alpha-D-glucosamine <=> Undecaprenyl-diphospho-N-acetylmuramoyl-(N-acetylglucosamine)-L-alanyl-gamma-D-glutamyl-L-lysyl-D-alanyl-D-alanine + UDP (R05662, EC 2.4.1.227). Catalysed by UDP-N-acetylglucosamine--N-acetylmuramyl-(pentapeptide) pyrophosphoryl-undecaprenol N-acetylglucosamine transferase: murG.
XTP <=> Xanthosine 5'-phosphate. XTP + H2O <=> Xanthosine 5'-phosphate + Diphosphate (R02720, EC 3.6.1.66). Catalysed by XTP/dITP diphosphohydrolase: HUG20_14435.
Pantetheine <=> Pantetheine 4'-phosphate. ATP + Pantetheine <=> ADP + Pantetheine 4'-phosphate (R02971, EC 2.7.1.33). Catalysed by type III pantothenate kinase: HUG20_00530.
UDP-N-acetylmuramoyl-L-alanine <=> UDP-N-acetylmuramate. ATP + UDP-N-acetylmuramate + L-Alanine <=> ADP + Orthophosphate + UDP-N-acetylmuramoyl-L-alanine (R03193, EC 6.3.2.8). Catalysed by UDP-N-acetylmuramate--alanine ligase: HUG20_15600.
O-Acetyl-L-homoserine <=> L-Cystathionine. O-Acetyl-L-homoserine + L-Cysteine <=> L-Cystathionine + Acetate (R03217, EC 2.5.1.48). Catalysed by cystathionine gamma-synthase: HUG20_08055.
4-Trimethylammoniobutanal <=> 4-Trimethylammoniobutanoate. 4-Trimethylammoniobutanal + NAD+ + H2O <=> 4-Trimethylammoniobutanoate + NADH + H+ (R03283, EC 1.2.1.3). Catalysed by aldehyde dehydrogenase (NAD+): HUG20_02995, HUG20_13170.
2',3'-Cyclic AMP <=> 3'-AMP. 2',3'-Cyclic AMP + H2O <=> 3'-AMP (R03537, EC 3.1.4.16). Catalysed by 2',3'-cyclic-nucleotide 2'-phosphodiesterase: HUG20_09965.
2',3'-Cyclic UMP <=> 3'-UMP. 2',3'-Cyclic UMP + H2O <=> 3'-UMP (R03538, EC 3.1.4.16). Catalysed by 2',3'-cyclic-nucleotide 2'-phosphodiesterase: HUG20_09965.
Carbamate <=> Carbamoyl phosphate. ATP + Carbamate <=> ADP + Carbamoyl phosphate (R01395, EC 6.3.5.5). Catalysed by carbamoyl-phosphate synthase large subunit: HUG20_11435, carB, HUG20_13715; carbamoyl-phosphate synthase small subunit: HUG20_13720.
D-Allose 6-phosphate <=> D-Allulose 6-phosphate (R09030, EC 5.3.1.6). Catalysed by ribose 5-phosphate isomerase B: rpiB.
L-Selenocysteine <=> L-Alanine + Hydrogen selenide. L-Selenocysteine + Reduced acceptor <=> Hydrogen selenide + L-Alanine + Acceptor (R03599, EC 4.4.1.16). Catalysed by cysteine desulfurase / selenocysteine lyase: HUG20_16475.
Phylloquinone <=> Phylloquinol. Phylloquinone + NADH + H+ <=> Phylloquinol + NAD+ (R03816, EC 1.6.5.2). Catalysed by NAD(P)H dehydrogenase (quinone): HUG20_13845; NAD(P)H dehydrogenase (quinone): wrbA.
Glutaminyl-tRNA <=> L-Glutamyl-tRNA(Gln). Glutaminyl-tRNA + L-Glutamate + Orthophosphate + ADP <=> L-Glutamyl-tRNA(Gln) + L-Glutamine + ATP + H2O (R03905, EC 6.3.5.7). Catalysed by aspartyl-tRNA(Asn)/glutamyl-tRNA(Gln) amidotransferase subunit A: gatA (HUG20_05160); aspartyl-tRNA(Asn)/glutamyl-tRNA(Gln) amidotransferase subunit B: gatB (HUG20_05165); aspartyl-tRNA(Asn)/glutamyl-tRNA(Gln) amidotransferase subunit C: gatC (HUG20_05155).
L-Glutamyl-tRNA(Gln) <=> L-Glutamate. ATP + L-Glutamate + tRNA(Gln) <=> AMP + Diphosphate + L-Glutamyl-tRNA(Gln) (R03651, EC 6.1.1.24). Catalysed by nondiscriminating glutamyl-tRNA synthetase: HUG20_00690.
2',3'-Cyclic CMP <=> 3'-CMP. 2',3'-Cyclic CMP + H2O <=> 3'-CMP (R03929, EC 3.1.4.16). Catalysed by 2',3'-cyclic-nucleotide 2'-phosphodiesterase: HUG20_09965.
2-Methylbut-2-enoyl-CoA <=> (S)-2-Methylbutanoyl-CoA. (S)-2-Methylbutanoyl-CoA + Acceptor <=> 2-Methylbut-2-enoyl-CoA + Reduced acceptor (R03172, EC 1.3.8.1, 1.3.8.7). Catalysed by butyryl-CoA dehydrogenase: HUG20_18325; acyl-CoA dehydrogenase: HUG20_01460, HUG20_01525, HUG20_10540, HUG20_10560, HUG20_10870, HUG20_11665, HUG20_11700, HUG20_11860, HUG20_11890.
4-Hydroxyphenylethanol <=> 4-Hydroxyphenylacetaldehyde. 4-Hydroxyphenylethanol + NAD+ <=> 4-Hydroxyphenylacetaldehyde + NADH + H+ (R04304, EC 1.1.1.90). Catalysed by aryl-alcohol dehydrogenase: HUG20_10755.
5-Hydroxyindoleacetaldehyde <=> 5-Hydroxyindoleacetate. 5-Hydroxyindoleacetaldehyde + NAD+ + H2O <=> 5-Hydroxyindoleacetate + H+ + NADH (R04903, EC 1.2.1.3). Catalysed by aldehyde dehydrogenase (NAD+): HUG20_02995, HUG20_13170.
L-Selenocysteine <=> L-Selenocystathionine. O-Phosphorylhomoserine + L-Selenocysteine <=> L-Selenocystathionine + Orthophosphate (R04944, EC 2.5.1.48). Catalysed by cystathionine gamma-synthase: HUG20_08055.
L-Selenocystathionine <=> Selenohomocysteine. L-Selenocystathionine + H2O <=> Selenohomocysteine + Ammonia + Pyruvate (R04941, EC 4.4.1.13). Catalysed by cysteine-S-conjugate beta-lyase: HUG20_15940.
Selenohomocysteine <=> L-Selenomethionine. Selenohomocysteine + 5-Methyltetrahydropteroyltri-L-glutamate <=> L-Selenomethionine + Tetrahydropteroyltri-L-glutamate (R09365, EC 2.1.1.13, 2.1.1.14). Catalysed by 5-methyltetrahydropteroyltriglutamate--homocysteine methyltransferase: metE; methionine synthase / methylenetetrahydrofolate reductase (NADH): HUG20_08060.
L-Selenomethionine <=> Methaneselenol. L-Selenomethionine + H2O <=> Methaneselenol + Ammonia + 2-Oxobutanoate (R04770, EC 4.4.1.11). Catalysed by methionine-gamma-lyase: megL.
L-Selenomethionine <=> Selenomethionyl-tRNA(Met). ATP + L-Selenomethionine + tRNA(Met) <=> AMP + Diphosphate + Selenomethionyl-tRNA(Met) (R04773, EC 6.1.1.10). Catalysed by methionyl-tRNA synthetase: metG (HUG20_00320).
L-Selenocysteine <=> L-Selenocystathionine. O-Succinyl-L-homoserine + L-Selenocysteine <=> L-Selenocystathionine + Succinate (R04946, EC 2.5.1.48). Catalysed by cystathionine gamma-synthase: HUG20_08055.
2',3'-Cyclic GMP <=> Guanosine 3'-phosphate. 2',3'-Cyclic GMP + H2O <=> Guanosine 3'-phosphate (R05135, EC 3.1.4.16). Catalysed by 2',3'-cyclic-nucleotide 2'-phosphodiesterase: HUG20_09965.
trans-3-Chloroacrylic acid <=> trans-3-Chloroallyl aldehyde. trans-3-Chloroallyl aldehyde + H2O <=> trans-3-Chloroacrylic acid + 2 H+ (R05237, EC 1.2.1.3). Catalysed by aldehyde dehydrogenase (NAD+): HUG20_02995, HUG20_13170.
trans-3-Chloroallyl aldehyde <=> trans-3-Chloro-2-propene-1-ol. trans-3-Chloro-2-propene-1-ol + NAD+ <=> trans-3-Chloroallyl aldehyde + NADH + H+ (R05233, EC 1.1.1.1). Catalysed by S-(hydroxymethyl)glutathione dehydrogenase / alcohol dehydrogenase: HUG20_01585; alcohol dehydrogenase, propanol-preferring: adhP.
cis-3-Chloroacrylic acid <=> cis-3-Chloroallyl aldehyde. cis-3-Chloroallyl aldehyde + H2O <=> cis-3-Chloroacrylic acid + 2 H+ (R05238, EC 1.2.1.3). Catalysed by aldehyde dehydrogenase (NAD+): HUG20_02995, HUG20_13170.
cis-3-Chloroallyl aldehyde <=> cis-3-Chloro-2-propene-1-ol. cis-3-Chloro-2-propene-1-ol + NAD+ <=> cis-3-Chloroallyl aldehyde + NADH + H+ (R05234, EC 1.1.1.1). Catalysed by S-(hydroxymethyl)glutathione dehydrogenase / alcohol dehydrogenase: HUG20_01585; alcohol dehydrogenase, propanol-preferring: adhP.
Chloroacetic acid <=> Chloroacetaldehyde. Chloroacetaldehyde + NAD+ + H2O <=> Chloroacetic acid + NADH + H+ (R05286, EC 1.2.1.3). Catalysed by aldehyde dehydrogenase (NAD+): HUG20_02995, HUG20_13170.
Chloroacetic acid <=> Glycolate. Chloroacetic acid + H2O <=> Glycolate + Hydrochloric acid (R05287, EC 3.8.1.2, 3.8.1.3). Catalysed by 2-haloacid dehalogenase: HUG20_06635; haloacetate dehalogenase: HUG20_13280.
Adipyl-CoA <=> 5-Carboxy-2-pentenoyl-CoA. Adipyl-CoA + FAD <=> 5-Carboxy-2-pentenoyl-CoA + FADH2 (R06943, EC 1.3.99.-). Catalysed by acyl-CoA dehydrogenase: HUG20_10465, HUG20_10600.
4-Chlorocatechol <=> 5-Chloro-2-hydroxymuconic semialdehyde. 4-Chlorocatechol + Oxygen <=> 5-Chloro-2-hydroxymuconic semialdehyde (R05406, EC 1.13.11.2). Catalysed by catechol 2,3-dioxygenase: HUG20_16525.
L-Allothreonine <=> Glycine. L-Allothreonine <=> Glycine + Acetaldehyde (R06171, EC 4.1.2.48). Catalysed by threonine aldolase: HUG20_05130.
(R,R)-Tartaric acid <=> 2-Hydroxy-3-oxosuccinate. (R,R)-Tartaric acid + NAD+ <=> 2-Hydroxy-3-oxosuccinate + NADH + H+ (R06180, EC 1.1.1.93). Catalysed by tartrate dehydrogenase/decarboxylase / D-malate dehydrogenase: HUG20_05180, HUG20_10850.
(R)-Lipoate <=> Lipoyl-AMP. ATP + (R)-Lipoate <=> Diphosphate + Lipoyl-AMP (R07770, EC 6.3.1.20). Catalysed by lipoate---protein ligase: HUG20_05650.
Propan-2-ol <=> Acetone. Propan-2-ol + NAD+ <=> Acetone + NADH + H+ (R10703, EC 1.1.1.-). Catalysed by NAD+-dependent secondary alcohol dehydrogenase Adh1: HUG20_10965.
(S)-2-Aminobutanoate <=> 2-Oxobutanoate. (S)-2-Aminobutanoate + 2-Oxoglutarate <=> 2-Oxobutanoate + L-Glutamate (R10991, EC 2.6.1.42). Catalysed by branched-chain amino acid aminotransferase: ilvE, HUG20_17110.
(R)-Lipoate <=> Enzyme N6-(lipoyl)lysine. ATP + (R)-Lipoate + [Lipoyl-carrier protein]-L-lysine <=> Protein N6-(lipoyl)lysine + AMP + Diphosphate (R11143, EC 6.3.1.20). Catalysed by lipoate---protein ligase: HUG20_05650.
Acyl-[acyl-carrier protein] <=> Acyl phosphate. Acyl-[acyl-carrier protein] + Orthophosphate <=> Acyl phosphate + Acyl-carrier protein (R12240, EC 2.3.1.274). Catalysed by phosphate acyltransferase: plsX (HUG20_12065).
(R)-Lipoate <=> Lipoylprotein. ATP + (R)-Lipoate + Glycine cleavage system H <=> Lipoylprotein + AMP + Diphosphate (R12433, EC 6.3.1.20). Catalysed by lipoate---protein ligase: HUG20_05650.
Dihydrolipoate <=> Dihydrolipoyl-AMP. ATP + Dihydrolipoate <=> Dihydrolipoyl-AMP + Diphosphate (R12434). Catalysed by lipoate---protein ligase: HUG20_05650.
Acyl-[acyl-carrier protein] + Malonyl-[acyl-carrier protein] <=> 3-Oxoacyl-[acyl-carrier protein] + CO2 + Acyl-carrier protein (R02768, EC 2.3.1.179). Catalysed by 3-oxoacyl-[acyl-carrier-protein] synthase II: fabF.

Other genes on the map:
atpB (HUG20_18190): F0F1 ATP synthase subunit A [K02108]
atpF (HUG20_18180): F0F1 ATP synthase subunit B [K02109]
atpE (HUG20_18185): F0F1 ATP synthase subunit C [K02110]
HUG20_18170: F0F1 ATP synthase subunit alpha [K02111; EC 7.1.2.2, 7.2.2.1]
atpD (HUG20_18160): F0F1 ATP synthase subunit beta [K02112; EC 7.1.2.2, 7.2.2.1]
HUG20_18175: F0F1 ATP synthase subunit delta [K02113]
HUG20_18155: F0F1 ATP synthase subunit epsilon [K02114]
HUG20_18165: F0F1 ATP synthase subunit gamma [K02115]
ctaD (HUG20_12530): cytochrome c oxidase subunit I [K02274; EC 7.1.1.9]
coxB (HUG20_12535): cytochrome c oxidase subunit II [K02275; EC 7.1.1.9]
HUG20_12525: cytochrome (ubi)quinol oxidase subunit III [K02276; EC 7.1.1.9]
HUG20_12520: cytochrome C oxidase subunit IV family protein [K02277; EC 7.1.1.9]
nagB (HUG20_03095): glucosamine-6-phosphate deaminase [K02564; EC 3.5.99.6]
HUG20_16235: NAD(P)/FAD-dependent oxidoreductase [K03885; EC 1.6.5.9]
HUG20_16335: NAD(P)/FAD-dependent oxidoreductase [K03885; EC 1.6.5.9]
HUG20_08255: ubiquinol-cytochrome c reductase iron-sulfur subunit [K03886; EC 7.1.1.8]
HUG20_08260: cytochrome b6 [K03887; EC 7.1.1.8]
HUG20_08265: c-type cytochrome [K03888; EC 7.1.1.8]
HUG20_04590: PBP1A family penicillin-binding protein [K05366; EC 2.4.99.28, 3.4.16.4]
HUG20_08535: PBP1A family penicillin-binding protein [K05366; EC 2.4.99.28, 3.4.16.4]
HUG20_09775: PBP1A family penicillin-binding protein [K05366; EC 2.4.99.28, 3.4.16.4]
HUG20_17200: PBP1A family penicillin-binding protein [K05366; EC 2.4.99.28, 3.4.16.4]
HUG20_00055: D-alanyl-D-alanine carboxypeptidase [K07258; EC 3.4.16.4]
HUG20_07865: D-alanyl-D-alanine carboxypeptidase [K07258; EC 3.4.16.4]
HUG20_07940: D-alanyl-D-alanine carboxypeptidase [K07258; EC 3.4.16.4]
HUG20_08965: D-alanyl-D-alanine carboxypeptidase [K07258; EC 3.4.16.4]
HUG20_16050: M15 family metallopeptidase [K07260; EC 3.4.17.14]
HUG20_12375: stage V sporulation protein D [K08384]
HUG20_12380: penicillin-binding protein [K08724]
HUG20_09455: pyridoxal phosphate-dependent aminotransferase [K08969; EC 2.6.1.117]
HUG20_06395: PBP1A family penicillin-binding protein [K12555; EC 2.4.99.28, 3.4.16.4]
HUG20_18615: PBP1A family penicillin-binding protein [K21464; EC 2.4.99.28, 3.4.16.4]
HUG20_07390: penicillin-binding protein 2 [K21465]

Modules complete in this genome:
Valine/isoleucine biosynthesis, pyruvate => valine / 2-oxobutanoate => isoleucine (M00019)
Serine biosynthesis, glycerate-3P => serine (M00020)
Cysteine biosynthesis, serine => cysteine (M00021)
Shikimate pathway, phosphoenolpyruvate + erythrose-4P => chorismate (M00022)
Histidine biosynthesis, PRPP => histidine (M00026)
De novo purine biosynthesis, PRPP + glutamine => IMP (M00048)
Adenine ribonucleotide biosynthesis, IMP => ADP,ATP (M00049)
Guanine ribonucleotide biosynthesis, IMP => GDP,GTP (M00050)
Pyrimidine ribonucleotide biosynthesis, UMP => UDP/UTP,CDP/CTP (M00052)
Ectoine biosynthesis, aspartate => ectoine (M00033)
Deoxyribonucleotide biosynthesis, ADP/GDP/CDP/UDP => dATP/dGTP/dCTP/dUTP (M00053)
beta-Oxidation, acyl-CoA synthesis (M00086)
C1-unit interconversion, prokaryotes (M00140)
Histidine degradation, histidine => N-formiminoglutamate => glutamate (M00045)
Citrate cycle, first carbon oxidation, oxaloacetate => 2-oxoglutarate (M00010)
Citrate cycle, second carbon oxidation, 2-oxoglutarate => oxaloacetate (M00011)
Glyoxylate cycle (M00012)
Gluconeogenesis, oxaloacetate => fructose-6P (M00003)
PRPP biosynthesis, ribose-5P => PRPP (M00005)
NAD biosynthesis, aspartate => quinolinate => NAD (M00115)
Pantothenate biosynthesis, valine/L-aspartate => pantothenate (M00119)
Lysine biosynthesis, acetyl-DAP pathway, aspartate => lysine (M00525)
Pentose phosphate pathway, non-oxidative phase, fructose-6P => ribose-5P (M00007)
Citrate cycle (TCA cycle, Krebs cycle) (M00009)
Proline biosynthesis, glutamate => proline (M00015)
Methionine biosynthesis, aspartate => homoserine => methionine (M00017)
Threonine biosynthesis, aspartate => homoserine => threonine (M00018)
Coenzyme A biosynthesis, pantothenate => CoA (M00120)
Assimilatory sulfate reduction, sulfate => H2S (M00176)
Cytochrome bc1 complex respiratory unit (M00151)
Cytochrome c oxidase, prokaryotes (M00155)
UDP-Glc biosynthesis, Glc => UDP-Glc (M00549)
Betaine biosynthesis, choline => betaine (M00555)
Glycine cleavage system (M00621)
Cytochrome aa3-600 menaquinol oxidase (M00416)
Isoleucine biosynthesis, threonine => 2-oxobutanoate => isoleucine (M00570)
F-type ATPase, prokaryotes and chloroplasts (M00157)
Leucine biosynthesis, 2-oxoisovalerate => 2-oxoisocaproate (M00432)
Fatty acid biosynthesis, initiation (M00082)
Fatty acid biosynthesis, elongation (M00083)
Pyruvate oxidation, pyruvate => acetyl-CoA (M00307)
beta-Oxidation (M00087)
Arginine biosynthesis, ornithine => arginine (M00844)
Siroheme biosynthesis, glutamyl-tRNA => siroheme (M00846)
Lipoic acid biosynthesis, animals and bacteria, octanoyl-ACP => dihydrolipoyl-H => dihydrolipoyl-E2 (M00883)
Molybdenum cofactor biosynthesis, GTP => molybdenum cofactor (M00880)
Pyrimidine deoxyribonucleotide biosynthesis, UDP => dTTP (M00938)
UDP-L-FucNAc biosynthesis, UDP-GlcNAc => UDP-L-FucNAc (M00923)
Proline degradation, proline => glutamate (M00970)
Proline metabolism (M00972)
UDP-GlcNAc biosynthesis, prokaryotes, Fru-6P => UDP-GlcNAc (M00909)
Pyridoxal phosphate biosynthesis, R5P + glyceraldehyde-3P + glutamine => pyridoxal-P (M00916)
Thiamine salvage pathway, HMP/HET => TMP (M00899)
UDP-MurNAc biosynthesis, Fru-6P => UDP-MurNAc (M00995)
PreQ1 biosynthesis, GTP => 7-Aminomethyl-7-deazaguanine (M00988)
UDP-GlcA/GalA biosynthesis, UDP-Glc => UDP-GlcA => UDP-GalA (M00999)
Methylcitrate cycle (M00982)

Related pathways:
Glycolysis / Gluconeogenesis; Citrate cycle (TCA cycle); Pentose phosphate pathway; Pentose and glucuronate interconversions; Fructose and mannose metabolism; Galactose metabolism; Ascorbate and aldarate metabolism; Fatty acid biosynthesis; Fatty acid degradation; Mycolic acid biosynthesis; Ubiquinone and other terpenoid-quinone biosynthesis; Oxidative phosphorylation; Arginine biosynthesis; Purine metabolism; Pyrimidine metabolism; Alanine, aspartate and glutamate metabolism; Glycine, serine and threonine metabolism; Monobactam biosynthesis; Cysteine and methionine metabolism; Valine, leucine and isoleucine degradation; Valine, leucine and isoleucine biosynthesis; Lysine biosynthesis; Lysine degradation; Arginine and proline metabolism; Carbapenem biosynthesis; Histidine metabolism; Tyrosine metabolism; Phenylalanine metabolism; Chlorocyclohexane and chlorobenzene degradation; Benzoate degradation; Tryptophan metabolism; Phenylalanine, tyrosine and tryptophan biosynthesis; Novobiocin biosynthesis; beta-Alanine metabolism; Taurine and hypotaurine metabolism; Selenocompound metabolism; Cyanoamino acid metabolism; D-Amino acid metabolism; Glutathione metabolism; Starch and sucrose metabolism; Amino sugar and nucleotide sugar metabolism; Streptomycin biosynthesis; O-Antigen nucleotide sugar biosynthesis; Exopolysaccharide biosynthesis; Peptidoglycan biosynthesis; Teichoic acid biosynthesis; Glycerolipid metabolism; Inositol phosphate metabolism; Glycerophospholipid metabolism; alpha-Linolenic acid metabolism; Pyruvate metabolism; Xylene degradation; Chloroalkane and chloroalkene degradation; Naphthalene degradation; Aminobenzoate degradation; Glyoxylate and dicarboxylate metabolism; Propanoate metabolism; Styrene degradation; Butanoate metabolism; C5-Branched dibasic acid metabolism; One carbon pool by folate; Methane metabolism; Carbon fixation by Calvin cycle; Other carbon fixation pathways; Thiamine metabolism; Riboflavin metabolism; Vitamin B6 metabolism; Nicotinate and nicotinamide metabolism; Pantothenate and CoA biosynthesis; Biotin metabolism; Lipoic acid metabolism; Folate biosynthesis; Porphyrin metabolism; Terpenoid backbone biosynthesis; Pinene, camphor and geraniol degradation; Nitrogen metabolism; Sulfur metabolism; Biosynthesis of various plant secondary metabolites; Biosynthesis of siderophore group nonribosomal peptides; Biosynthesis of type II polyketide products
